One subsystem of Path2Models BMID000000140307, a genome-scale metabolic model of Streptococcus pneumoniae (strain ATCC BAA-255 / R6): 2 reactions and 2 genes.
The model assigns no subsystems; reactions are grouped by the KEGG pathway of their KEGG reaction, so a group may be only a fragment of its pathway. Arrows are two-way because the pipeline did not curate directions.

1. Prephenate:NAD+ oxidoreductase(decarboxylating), EC 1.3.1.12, 1.3.1.43, 1.3.1.52
   prephenate + NAD(+) <=> NADH(2-) + CO(2) + 3-(4-hydroxyphenyl)pyruvate  (intracellular)
   Genes: spr1231 or MetaCyc_GJC8_1244_MONOMER
   KEGG R01728

2. L-tyrosine:2-oxoglutarate aminotransferase, EC 2.6.1.1, 2.6.1.5, 2.6.1.57, 2.6.1.9
   2-oxoglutarate + L-tyrosine zwitterion <=> 3-(4-hydroxyphenyl)pyruvate + L-glutamate  (intracellular)
   KEGG R00734

Subsystem: Novobiocin biosynthesis